# Cardiolipin Biosynthesis CL(18:0/18:0/18:2(9Z,12Z)/16:0) (SMP0078247, PW079263)

Organism: Bos taurus
Category: Metabolic

## Description
Cardiolipin (CL) is an important component of the inner mitochondrial membrane where it constitutes about 20% of the total lipid composition. It is essential for the optimal function of numerous enzymes that are involved in mitochondrial energy metabolism. (Wikipedia) Cardiolipin biosynthesis occurs mainly in the mitochondria, but there also exists an alternative synthesis route for CDP-diacylglycerol that takes place in the endoplasmic reticulum. This second route may supplement this pathway. All membrane-localized enzymes are coloured dark green in the image. First, dihydroxyacetone phosphate (or glycerone phosphate) from glycolysis is used by the cytosolic enzyme glycerol-3-phosphate dehydrogenase [NAD(+)] to synthesize sn-glycerol 3-phosphate. Second, the mitochondrial outer membrane enzyme glycerol-3-phosphate acyltransferase esterifies an acyl-group to the sn-1 position of sn-glycerol 3-phosphate to form 1-acyl-sn-glycerol 3-phosphate (lysophosphatidic acid or LPA). Third, the enzyme 1-acyl-sn-glycerol-3-phosphate acyltransferase converts LPA into phosphatidic acid (PA or 1,2-diacyl-sn-glycerol 3-phosphate) by esterifying an acyl-group to the sn-2 position of the glycerol backbone. PA is then transferred to the inner mitochondrial membrane to continue cardiolipin synthesis. Fourth, magnesium-dependent phosphatidate cytidylyltransferase catalyzes the conversion of PA into CDP-diacylglycerol. Fifth, CDP-diacylglycerol--glycerol-3-phosphate 3-phosphatidyltransferase synthesizes phosphatidylglycerophosphate (PGP). Sixth, phosphatidylglycerophosphatase and protein-tyrosine phosphatase dephosphorylates PGP to form phosphatidylglycerol (PG). Last, cardiolipin synthase catalyzes the synthesis of cardiolipin by transferring a phosphatidyl group from a second CDP-diacylglycerol to PG. It requires a divalent metal cation cofactor.

## Proteins
Glycerol-3-phosphate dehydrogenase [NAD(+)], cytoplasmic (GPD1, Q5EA88); Phosphatidate cytidylyltransferase 2 (CDS2, A0JNC1); Dihydroxyacetone phosphate acyltransferase (GNPAT, A4IF87); CDP-diacylglycerol--glycerol-3-phosphate 3-phosphatidyltransferase, mitochondrial (PGS1, Q2KJ28); CRLS1 protein (CRLS1, A5PJS7); Protein tyrosine phosphatase, mitochondrial 1 (PTPMT1, Q2NKZ7); 1-acyl-sn-glycerol-3-phosphate acyltransferase delta (AGPAT4, Q5E9R2)

## Metabolites
CDP-DG(18:0/18:0); CDP-DG(18:2(9Z,12Z)/16:0); CL(18:0/18:0/18:2(9Z,12Z)/16:0); Coenzyme A; Cytidine monophosphate; Cytidine triphosphate; Dihydroxyacetone phosphate; Glycerol 3-phosphate; Hydrogen Ion; LPA(18:0/0:0); NAD; NADH; PA(18:0/18:0); PG(18:0/18:0); PGP(18:0/18:0); Phosphate; Pyrophosphate; Stearoyl-CoA; Water

## Reactions
1. NADH + Dihydroxyacetone phosphate + Hydrogen Ion => NAD + Glycerol 3-phosphate; catalysed by Glycerol-3-phosphate dehydrogenase [NAD(+)], cytoplasmic (GPD1)
2. Stearoyl-CoA + Glycerol 3-phosphate => Coenzyme A + LPA(18:0/0:0); catalysed by Dihydroxyacetone phosphate acyltransferase (GNPAT)
3. Stearoyl-CoA + LPA(18:0/0:0) => Coenzyme A + PA(18:0/18:0); catalysed by 1-acyl-sn-glycerol-3-phosphate acyltransferase delta (AGPAT4)
4. Transport: PA(18:0/18:0) [Mitochondrial Outer Membrane] => PA(18:0/18:0) [Mitochondrial Inner Membrane]
5. Cytidine triphosphate + PA(18:0/18:0) => Pyrophosphate + CDP-DG(18:0/18:0); catalysed by Phosphatidate cytidylyltransferase 2 (CDS2); EC 2.7.7.41
6. CDP-DG(18:0/18:0) + Glycerol 3-phosphate => Cytidine monophosphate + PGP(18:0/18:0); catalysed by CDP-diacylglycerol--glycerol-3-phosphate 3-phosphatidyltransferase, mitochondrial (PGS1); EC 2.7.8.5
7. Water + PGP(18:0/18:0) => PG(18:0/18:0) + Phosphate; catalysed by Protein tyrosine phosphatase, mitochondrial 1 (PTPMT1)
8. PG(18:0/18:0) + CDP-DG(18:2(9Z,12Z)/16:0) => Cytidine monophosphate + CL(18:0/18:0/18:2(9Z,12Z)/16:0); catalysed by CRLS1 protein (CRLS1)

## Linked pathways
Glycolysis via Dihydroxyacetone phosphate